A KEGG organism pathway
Organism: Mannheimia varigena USDA-ARS-USMARC-1296 (Prokaryotes > Bacteria > other Gammaproteobacteria > Mannheimia)
Genes are placed on KEGG's reference pathway by orthology. The organism may not use every step.

[Reactions]
  L-Leucine <=> 4-Methyl-2-oxopentanoate. L-Leucine + 2-Oxoglutarate <=> 4-Methyl-2-oxopentanoate + L-Glutamate (R01090, EC 2.6.1.42). Catalysed by branched-chain amino acid aminotransferase: X808_5940.
  Enzyme N6-(dihydrolipoyl)lysine => Enzyme N6-(lipoyl)lysine. Enzyme N6-(dihydrolipoyl)lysine + NAD+ <=> Enzyme N6-(lipoyl)lysine + NADH + H+ (R07618, EC 1.8.1.4). Catalysed by dihydrolipoyl dehydrogenase: X808_8600.
  Acetyl-CoA <=> Acetoacetyl-CoA. 2 Acetyl-CoA <=> CoA + Acetoacetyl-CoA (R00238, EC 2.3.1.9). Catalysed by acetyl-CoA C-acetyltransferase: X808_6980.
  (S)-3-Hydroxyisobutyrate <=> (S)-Methylmalonate semialdehyde. (S)-3-Hydroxyisobutyrate + NAD+ <=> (S)-Methylmalonate semialdehyde + NADH + H+ (R05066, EC 1.1.1.31). Catalysed by 3-hydroxyisobutyrate dehydrogenase: X808_180.
  L-Valine <=> 3-Methyl-2-oxobutanoic acid. L-Valine + 2-Oxoglutarate <=> 3-Methyl-2-oxobutanoic acid + L-Glutamate (R01214, EC 2.6.1.42). Catalysed by branched-chain amino acid aminotransferase: X808_5940.
  2-Methyl-3-oxopropanoate => Propanoyl-CoA. 2-Methyl-3-oxopropanoate + CoA + NAD+ <=> Propanoyl-CoA + CO2 + NADH + H+ (R00922, EC 1.2.1.27). Catalysed by malonate-semialdehyde dehydrogenase (acetylating) / methylmalonate-semialdehyde dehydrogenase: X808_1580.
  L-Isoleucine <=> (S)-3-Methyl-2-oxopentanoic acid. L-Isoleucine + 2-Oxoglutarate <=> (S)-3-Methyl-2-oxopentanoic acid + L-Glutamate (R02199, EC 2.6.1.42). Catalysed by branched-chain amino acid aminotransferase: X808_5940.

The pathway described above: Valine, leucine and isoleucine degradation - Mannheimia varigena USDA-ARS-USMARC-1296
KEGG pathway mvi00280
Class: Metabolism > Amino acid metabolism
